Model Exported from COBRA Toolbox (emilpaulitz/PCM): MetaCyc:L-leucine degradation I
Organism: an organism or community that the file does not name
5 reactions and 1 gene.

1. (S)-3-hydroxy-3-methylglutaryl-CoA acetoacetate-lyase (acetyl-CoA-forming) (R01360)
   (S)-3-Hydroxy-3-methylglutaryl-CoA -> [FA0705] CoA 2:0 [Acetyl coenzyme A] + 4 H+, proton + Acetoacetate  (chloroplast)
   Note: Evidence and GPR from Uniprot or BRENDA

2. (S)-3-hydroxy-3-methylglutaryl-CoA hydro-lyase (trans-3-methylglutaconyl-CoA-forming) (R02085)
   (S)-3-Hydroxy-3-methylglutaryl-CoA -> H2O, water + 3-Methylglutaconyl-CoA  (chloroplast)
   Note: Evidence and GPR from Uniprot or BRENDA

3. L-Leucine:2-oxoglutarate aminotransferase (R01090), EC 2.6.1.42
   alpha-Ketoglutarate, 2-Oxoglutarate + L-Leucine -> Glutamate + 4-Methyl-2-oxopentanoate  (chloroplast)
   Genes: ATAre_6_3G44950

4. L-Leucine:2-oxoglutarate aminotransferase (reversible) (R01090_REV), EC 2.6.1.42
   Glutamate + 4-Methyl-2-oxopentanoate -> alpha-Ketoglutarate, 2-Oxoglutarate + L-Leucine  (chloroplast)
   Genes: ATAre_6_3G44950

5. 4-methyl-2-oxopentanoate:NAD+ oxidoreductase (CoA-mehtylpropanoylating) (R01651)
   4-Methyl-2-oxopentanoate + CoA + NAD+ -> NADH + 3-Methylbutanoyl-CoA + CO2, carbon dioxide  (chloroplast)
   Note: Evidence and GPR from Uniprot or BRENDA